Path2Models BMID000000140500: Glucosinolate biosynthesis
Organism: Bacillus cereus var. anthracis (strain CI)
4 reactions and 5 genes.
The model assigns no subsystems; reactions are grouped by the KEGG pathway of their KEGG reaction, so a group may be only a fragment of its pathway. Arrows are two-way because the pipeline did not curate directions.

- 4-methylthio-2-oxobutanoate + an L-amino acid <=> a 2-oxocarboxylate + L-methionine zwitterion in the intracellular. L-methionine:2-oxo-acid aminotransferase (EC 2.6.1.-, 2.6.1.88), no gene assigned.
- 3-methyl-2-oxobutanoate + L-glutamate <=> L-valine zwitterion + 2-oxoglutarate in the intracellular. L-Valine:2-oxoglutarate aminotransferase (EC 2.6.1.42, 2.6.1.6), encoded by BACI_c14340 or BACI_c18350 or BACI_c41310 or MetaCyc_GHO7_1405_MONOMER or MetaCyc_GHO7_1792_MONOMER.
- 2-oxoglutarate + L-isoleucine zwitterion <=> (S)-3-methyl-2-oxovalerate + L-glutamate in the intracellular. L-Isoleucine:2-oxoglutarate aminotransferase (EC 2.6.1.42, 2.6.1.67), encoded by BACI_c14340 or BACI_c18350 or BACI_c41310 or MetaCyc_GHO7_1405_MONOMER or MetaCyc_GHO7_1792_MONOMER.
- 4-methyl-2-oxopentanoate + L-glutamate <=> L-leucine zwitterion + 2-oxoglutarate in the intracellular. L-Leucine:2-oxoglutarate aminotransferase (EC 2.6.1.42, 2.6.1.6, 2.6.1.67), encoded by BACI_c14340 or BACI_c18350 or BACI_c41310 or MetaCyc_GHO7_1405_MONOMER or MetaCyc_GHO7_1792_MONOMER.

Genes: BACI_c14340, BACI_c18350, BACI_c41310, MetaCyc_GHO7_1405_MONOMER, MetaCyc_GHO7_1792_MONOMER